Path2Models BMID000000142795: Chloroalkane and chloroalkene degradation
Organism: Candidatus Kinetoplastibacterium crithidii TCC036E
2 reactions and 1 gene.
The model assigns no subsystems; reactions are grouped by the KEGG pathway of their KEGG reaction, so a group may be only a fragment of its pathway. Arrows are two-way because the pipeline did not curate directions.

1. trans-3-Chloro-2-propene-1-ol:NAD+ oxidoreductase (MNXR15972_i), EC 1.1.1.1
   H(+) + NADH(2-) + trans-3-Chloroallyl aldehyde ⇌ 3-chloroprop-2-en-1-ol + NAD(+)  (intracellular)
   Genes: CDEE_0616

2. cis-3-chloro-2-propene-1-ol:NAD+ oxidoreductase (MNXR15973_i), EC 1.1.1.1
   H(+) + NADH(2-) + cis-3-Chloroallyl aldehyde ⇌ cis-3-chloroprop-2-en-1-ol + NAD(+)  (intracellular)
   Genes: CDEE_0616